Reactions with no subsystem in Pseudolactococcus piscium MKFS47 (part 2 of 2)
Subsystem of KBase model GCF_000981525.1, a genome-scale metabolic model of Pseudolactococcus piscium MKFS47. It holds 225 reactions and 183 genes.

- NADH + H+ + 10-methyl-trans-dodec-2-enoyl-ACP → NAD + 10-methyl-dodecanoyl-ACP in the cytosol. 10-methyl-trans-dodec-2-enoyl-ACP:NAD+ oxidoreductase (A-specific) (EC 1.3.1.0), no gene assigned.
- Malonyl-acyl-carrierprotein- + 10-methyl-dodecanoyl-ACP → CO2 + ACP + 12-methyl-3-oxo-tetra-decanoyl-ACP in the cytosol. 10-methyl-dodecanoyl-ACP:malonyl-[acyl-carrier-protein] C-acyltransferase (decarboxylating) (EC 2.3.1.0), encoded by LACPI_RS04260 and LACPI_RS04235.
- NADPH + H+ + 12-methyl-3-oxo-tetra-decanoyl-ACP ⇌ NADP + 12-methyl-3-hydroxy-tetra-decanoyl-ACP in the cytosol. 12-methyl-3-oxo-tetra-decanoyl-ACP:NADP+ oxidoreductase (EC 1.1.1.0), encoded by LACPI_RS02715 and LACPI_RS04255 and LACPI_RS08900.
- 12-methyl-3-hydroxy-tetra-decanoyl-ACP → H2O + 12-methyl-trans-tetra-dec-2-enoyl-ACP in the cytosol. 12-methyl-3-hydroxy-tetra-decanoyl-ACP hydro-lyase (EC 4.2.1.0), no gene assigned.
- NADH + H+ + 12-methyl-trans-tetra-dec-2-enoyl-ACP → NAD + 12-methyl-tetra-decanoyl-ACP in the cytosol. 12-methyl-trans-tetra-dec-2-enoyl-ACP:NAD+ oxidoreductase (A-specific) (EC 1.3.1.0), no gene assigned.
- Malonyl-acyl-carrierprotein- + 12-methyl-tetra-decanoyl-ACP → CO2 + ACP + 14-methyl-3-oxo-hexa-decanoyl-ACP in the cytosol. 12-methyl-tetra-decanoyl-ACP:malonyl-[acyl-carrier-protein] C-acyltransferase (decarboxylating) (EC 2.3.1.0), encoded by LACPI_RS04260 and LACPI_RS04235.
- NADPH + H+ + 14-methyl-3-oxo-hexa-decanoyl-ACP ⇌ NADP + 14-methyl-3-hydroxy-hexa-decanoyl-ACP in the cytosol. 14-methyl-3-oxo-hexa-decanoyl-ACP:NADP+ oxidoreductase (EC 1.1.1.0), encoded by LACPI_RS02715 and LACPI_RS04255 and LACPI_RS08900.
- 14-methyl-3-hydroxy-hexa-decanoyl-ACP → H2O + 14-methyl-trans-hexa-dec-2-enoyl-ACP in the cytosol. 14-methyl-3-hydroxy-hexa-decanoyl-ACP hydro-lyase (EC 4.2.1.0), no gene assigned.
- NADH + H+ + 14-methyl-trans-hexa-dec-2-enoyl-ACP → NAD + 14-methyl-hexa-decanoyl-ACP in the cytosol. 14-methyl-trans-hexa-dec-2-enoyl-ACP:NAD+ oxidoreductase (A-specific) (EC 1.3.1.0), no gene assigned.
- → DNA replication in the cytosol. DNA replication, encoded by LACPI_RS06695 and LACPI_RS09970 and LACPI_RS08755 and LACPI_RS06715 and LACPI_RS02070 and LACPI_RS07205 and LACPI_RS09965 and LACPI_RS04120 and LACPI_RS08155 and LACPI_RS00005 and LACPI_RS09195 and LACPI_RS08075 and LACPI_RS06820 and LACPI_RS05035 and LACPI_RS01925 and LACPI_RS04060 and LACPI_RS08290 and LACPI_RS08360 and LACPI_RS06710 and LACPI_RS06040 and LACPI_RS06045 and LACPI_RS06805 and LACPI_RS00010.
- H2O + gly-asp-L ⇌ Glycine + L-Aspartate in the cytosol. aminopeptidase (EC 3.4.13.18), encoded by LACPI_RS09255 or (LACPI_RS07740 and LACPI_RS02845).
- H2O + Gly-Phe ⇌ Glycine + L-Phenylalanine in the cytosol. Gly-Phe aminopeptidase (EC 3.4.11.2), encoded by LACPI_RS09255 or (LACPI_RS07740 and LACPI_RS02845).
- H2O + L-alanylglycine ⇌ Glycine + L-Alanine in the cytosol. aminopeptidase (EC 3.4.13.18), encoded by LACPI_RS09255 or (LACPI_RS07740 and LACPI_RS02845).
- H2O + Gly-Tyr ⇌ Glycine + L-Tyrosine in the cytosol. Gly-Try aminopeptidase (EC 3.4.11.2), encoded by LACPI_RS09255 or (LACPI_RS07740 and LACPI_RS02845).
- H2O + Gly-Gln ⇌ Glycine + L-Glutamine in the cytosol. aminopeptidase (EC 3.4.13.18), encoded by LACPI_RS09255 or (LACPI_RS07740 and LACPI_RS02845).
- H2O + Gly-Cys ⇌ Glycine + L-Cysteine in the cytosol. Gly-Cys aminopeptidase (EC 3.4.11.2), encoded by LACPI_RS09255 or (LACPI_RS07740 and LACPI_RS02845).
- H2O + gly-glu-L ⇌ L-Glutamate + Glycine in the cytosol. methionyl aminopeptidase, encoded by LACPI_RS09255 or (LACPI_RS07740 and LACPI_RS02845).
- ATP + L-Glutamate + 10-Formyltetrahydrofolate → ADP + Phosphate + H+ + 10-Formyl-THF-L-glutamate in the cytosol. 10-Formyltetrahydrofolate:L-glutamate ligase (ADP-forming) (EC 6.3.2.12, 6.3.2.17), encoded by LACPI_RS05860. KEGG R01654.
- H2O + ala-L-glu-L ⇌ L-Glutamate + L-Alanine in the cytosol. methionyl aminopeptidase, encoded by LACPI_RS09255 or (LACPI_RS07740 and LACPI_RS02845).
- 2-Oxoglutarate + 4-Hydroxy-L-glutamate ⇌ L-Glutamate + 4-Hydroxy-2-oxoglutarate in the cytosol. 4-Hydroxy-L-glutamate:2-oxoglutarate aminotransferase (EC 2.6.1.23), encoded by LACPI_RS03355 and LACPI_RS03385. KEGG R03266.
- H2O + ala-L-Thr-L ⇌ L-Alanine + L-Threonine in the cytosol. methionyl aminopeptidase, encoded by LACPI_RS09255 or (LACPI_RS07740 and LACPI_RS02845).
- H2O + Ala-Gln ⇌ L-Alanine + L-Glutamine in the cytosol. aminopeptidase (EC 3.4.13.18), encoded by LACPI_RS09255 or (LACPI_RS07740 and LACPI_RS02845).
- H2O + ala-L-asp-L ⇌ L-Alanine + L-Aspartate in the cytosol. aminopeptidase (EC 3.4.13.18), encoded by LACPI_RS09255 or (LACPI_RS07740 and LACPI_RS02845).
- H2O + Ala-His ⇌ L-Alanine + L-Histidine in the cytosol. aminopeptidase (EC 3.4.13.18), encoded by LACPI_RS09255 or (LACPI_RS07740 and LACPI_RS02845).
- H2O + H+ + met-L-ala-L ⇌ L-Alanine + L-Methionine in the cytosol. methionyl aminopeptidase, encoded by LACPI_RS09255 or (LACPI_RS07740 and LACPI_RS02845).
- H2O + Gly-Met ⇌ Glycine + L-Methionine in the cytosol. aminopeptidase (EC 3.4.13.18), encoded by LACPI_RS09255 or (LACPI_RS07740 and LACPI_RS02845).
- H2O + Gly-Leu ⇌ Glycine + L-Leucine in the cytosol. Gly-Leu aminopeptidase (EC 3.4.11.2), encoded by LACPI_RS09255 or (LACPI_RS07740 and LACPI_RS02845).
- H2O + gly-asn-L ⇌ Glycine + L-Asparagine in the cytosol. methionyl aminopeptidase, encoded by LACPI_RS09255 or (LACPI_RS07740 and LACPI_RS02845).
- Malonyl-acyl-carrierprotein- + 4-methyl-pentanoyl-ACP → CO2 + ACP + 6-methyl-3-oxo-heptanoyl-ACP in the cytosol. 4-methyl-pentanoyl-ACP:malonyl-[acyl-carrier-protein] C-acyltransferase (decarboxylating) (EC 2.3.1.0), encoded by LACPI_RS04260 and LACPI_RS04235.
- NADPH + H+ + 6-methyl-3-oxo-heptanoyl-ACP ⇌ NADP + 6-methyl-3-hydroxy-heptanoyl-ACP in the cytosol. 6-methyl-3-oxo-heptanoyl-ACP:NADP+ oxidoreductase (EC 1.1.1.0), encoded by LACPI_RS08900 and LACPI_RS02715 and LACPI_RS04255.
- H+ + ALCTT → CO2 + ACTN in the cytosol. 2-Acetolactate carboxy-lyase (EC 4.1.1.5), encoded by LACPI_RS05855. KEGG R02947.
- NAD + TTP ⇌ NADP + H+ + dTDP in the cytosol. NAD kinase (dTTP) (EC 2.7.1.23), encoded by LACPI_RS02540.
- H2O + gly-pro-L → Glycine + L-Proline in the cytosol. methionyl aminopeptidase, encoded by LACPI_RS09255 or (LACPI_RS07740 and LACPI_RS02845).
- Malonyl-acyl-carrierprotein- + 6-methyl-heptanoyl-ACP → CO2 + ACP + 8-methyl-3-oxo-nonanoyl-ACP in the cytosol. 6-methyl-heptanoyl-ACP:malonyl-[acyl-carrier-protein] C-acyltransferase (decarboxylating) (EC 2.3.1.0), encoded by LACPI_RS04260 and LACPI_RS04235.
- NADPH + H+ + 8-methyl-3-oxo-nonanoyl-ACP ⇌ NADP + 8-methyl-3-hydroxy-nonanoyl-ACP in the cytosol. 8-methyl-3-oxo-nonanoyl-ACP:NADP+ oxidoreductase (EC 1.1.1.0), encoded by LACPI_RS02715 and LACPI_RS04255 and LACPI_RS08900.
- CO2 + Acetyl-CoA + H+ + Reducedferredoxin ⇌ CoA + Pyruvate + Oxidizedferredoxin in the cytosol. pyruvate ferredoxin oxidoreductase (EC 1.2.7.1), encoded by LACPI_RS03395.
- TPP + ALCTT ⇌ Pyruvate + 2-Hydroxyethyl-ThPP in the cytosol. 2-Acetolactate pyruvate-lyase (carboxylating) (EC 2.2.1.6), encoded by (LACPI_RS01455 and LACPI_RS01460) or LACPI_RS05810. KEGG R03050.
- 2-Oxobutyrate + 2-Hydroxyethyl-ThPP ⇌ TPP + 2-Aceto-2-hydroxybutanoate in the cytosol. (S)-2-Aceto-2-hydroxybutanoate pyruvate-lyase (carboxylating) (EC 2.2.1.6), encoded by LACPI_RS01455 and LACPI_RS01460. KEGG R04673.
- ATP + H2CO3 + AIR → ADP + Phosphate + H+ + 5'-Phosphoribosyl-4-carboxy-5-aminoimidazole in the cytosol. NCAIR synthetase and NCAIR mutase, encoded by LACPI_RS07540 and LACPI_RS07545.
- Acetyl-CoA + Carboxybiotin-carboxyl-carrier protein → Malonyl-CoA + Holo-[carboxylase] in the cytosol. Acetyl-CoA:carbon-dioxide ligase (ADP-forming) (EC 6.4.1.2), encoded by LACPI_RS04280 and LACPI_RS04285. KEGG R04386.
- H+ + dATP + GMP ⇌ GDP + dADP in the cytosol. guanylate kinase (GMP:dATP), encoded by LACPI_RS09205.
- → RNA transcription in the cytosol. RNA transcription, encoded by LACPI_RS01645 and LACPI_RS05515 and LACPI_RS05540 and LACPI_RS08795 and LACPI_RS08790 and LACPI_RS01425 and LACPI_RS02385 and LACPI_RS08150 and LACPI_RS08335 and LACPI_RS02380 and LACPI_RS08080.
- H2O + Ala-Leu → L-Alanine + L-Leucine in the cytosol. aminopeptidase (EC 3.4.13.18), encoded by LACPI_RS09255 or (LACPI_RS07740 and LACPI_RS02845).
- 24 CDPglycerol + Diglucosyl-1,2 diisotetradecanoylglycerol ⇌ 24 CMP + 24 H+ + Isotetradecanoyllipoteichoic acid (n=24), linked, unsubstituted in the cytosol. isotetradecanoyl-lipoteichoic acid synthesis (n=24), linked, unsubstituted (EC 2.7.8.12), encoded by LACPI_RS05060.
- 24 ATP + 24 D-Alanine + Isotetradecanoyllipoteichoic acid (n=24), linked, unsubstituted → 24 PPi + 24 AMP + 48 H+ + Isotetradecanoyllipoteichoic acid (n=24), linked, D-alanine substituted in the cytosol. isotetradecanoyl-lipoteichoic acid synthesis (n=24), unlinked, D-alanine substituted, encoded by LACPI_RS06490.
- 24 UDP-N-acetylglucosamine + Isotetradecanoyllipoteichoic acid (n=24), linked, unsubstituted ⇌ 24 UDP + Isotetradecanoyllipoteichoic acid (n=24), linked, N-acetyl-D-glucosamine in the cytosol. isotetradecanoyl-lipoteichoic acid synthesis (n=24), linked, N-acetylglucosamine substituted (EC 2.7.8.-), encoded by LACPI_RS02625.
- → Protein biosynthesis in the cytosol. Protein biosynthesis, encoded by LACPI_RS10665 and LACPI_RS01380 and LACPI_RS03675 and LACPI_RS01365 and LACPI_RS10520 and LACPI_RS08050 and LACPI_RS00265 and LACPI_RS08525 and LACPI_RS01370 and LACPI_RS05120 and LACPI_RS01415 and LACPI_RS01420 and LACPI_RS01375 and LACPI_RS01360 and LACPI_RS01395 and LACPI_RS01295 and LACPI_RS08395 and LACPI_RS08560 and LACPI_RS06060 and LACPI_RS01385 and LACPI_RS10785 and LACPI_RS01335 and LACPI_RS02065 and LACPI_RS01330 and LACPI_RS01350 and LACPI_RS01700 and LACPI_RS01430 and LACPI_RS03875 and LACPI_RS01660 and LACPI_RS07390 and LACPI_RS01775 and LACPI_RS00075 and LACPI_RS01390 and LACPI_RS04830 and LACPI_RS01825 and LACPI_RS00840 and LACPI_RS09270 and LACPI_RS12335 and LACPI_RS11170 and LACPI_RS03090 and LACPI_RS10215 and LACPI_RS01310 and LACPI_RS09430 and LACPI_RS01300 and LACPI_RS05125 and LACPI_RS05420 and LACPI_RS01325 and LACPI_RS01315 and LACPI_RS01705 and LACPI_RS01710 and LACPI_RS04540 and LACPI_RS08530 and LACPI_RS05790 and LACPI_RS10655 and LACPI_RS03330 and LACPI_RS01320 and LACPI_RS01305 and LACPI_RS02170 and LACPI_RS01340 and LACPI_RS02075 and LACPI_RS01695 and LACPI_RS00260 and LACPI_RS01345 and LACPI_RS04535 and LACPI_RS01355 and LACPI_RS11295 and LACPI_RS10730 and LACPI_RS03360 and LACPI_RS08095 and LACPI_RS10795 and LACPI_RS02175 and LACPI_RS00390 and LACPI_RS10500 and LACPI_RS06065 and LACPI_RS04185 and LACPI_RS09140 and LACPI_RS11290.
- Malonyl-acyl-carrierprotein- + 12-methyl-tridecanoyl-ACP → CO2 + ACP + 14-methyl-3-oxo-pentadecanoyl-ACP in the cytosol. 12-methyl-tridecanoyl-ACP:malonyl-[acyl-carrier-protein] C-acyltransferase (decarboxylating) (EC 2.3.1.0), encoded by LACPI_RS04260 and LACPI_RS04235.
- NADPH + H+ + 14-methyl-3-oxo-pentadecanoyl-ACP ⇌ NADP + 14-methyl-3-hydroxy-pentadecanoyl-ACP in the cytosol. 14-methyl-3-oxo-pentadecanoyl-ACP:NADP+ oxidoreductase (EC 1.1.1.0), encoded by LACPI_RS02715 and LACPI_RS04255 and LACPI_RS08900.
- Citrate ⇌ Acetate + Oxaloacetate in the cytosol. citrate oxaloacetate-lyase (forming acetate from the pro-S carboxymethyl group of citrate) (EC 4.1.3.6), encoded by LACPI_RS05490 or LACPI_RS05495 or LACPI_RS05485. KEGG R00362.
- ALCTT ⇌ 2-Oxo-3-hydroxyisovalerate in the cytosol. 2-Acetolactate methylmutase (EC 5.4.99.3), encoded by LACPI_RS01465. KEGG R03052.
- hexadecanoyl-acp + Malonyl-acyl-carrierprotein- → CO2 + ACP + 3-Oxooctodecanoyl-ACP in the cytosol. 3-Oxooctodecanoyl-ACP:malonyl-[acyl-carrier-protein] C-acyltransferase (decarboxylating) (EC 2.3.1.0), encoded by LACPI_RS04260 and LACPI_RS04235.
- NADPH + H+ + 3-Oxooctodecanoyl-ACP ⇌ NADP + 3-Hydroxyoctodecanoyl-ACP in the cytosol. 3-Hydroxyoctodecanoyl-ACP:NADP+ oxidoreductase (EC 1.1.1.0), encoded by LACPI_RS02715 and LACPI_RS04255 and LACPI_RS08900.
- H2O + 5-Hydroxyisourate → CO2 + H+ + (R)-Allantoin in the cytosol. rxn04132, no gene assigned. KEGG R06063.
- 24 CDPglycerol + Diglucosyl-1,2 dianteisopentadecanoylglycerol ⇌ 24 CMP + 24 H+ + Anteisopentadecanoyllipoteichoic acid (n=24), linked, unsubstituted in the cytosol. anteisopentadecanoyl-lipoteichoic acid synthesis (n=24), linked, unsubstituted (EC 2.7.8.12), encoded by LACPI_RS05060.
- 24 UDP-N-acetylglucosamine + Anteisopentadecanoyllipoteichoic acid (n=24), linked, unsubstituted ⇌ 24 UDP + Anteisopentadecanoyllipoteichoic acid (n=24), linked, N-acetyl-D-glucosamine in the cytosol. anteisopentadecanoyl-lipoteichoic acid synthesis (n=24), linked, N-acetylglucosamine substituted (EC 2.7.8.-), encoded by LACPI_RS02625.
- 24 ATP + 24 D-Alanine + Anteisopentadecanoyllipoteichoic acid (n=24), linked, unsubstituted → 24 PPi + 24 AMP + 47 H+ + Anteisopentadecanoyllipoteichoic acid (n=24), linked, D-alanine substituted in the cytosol. anteisopentadecanoyl-lipoteichoic acid synthesis (n=24), unlinked, D-alanine substituted, encoded by LACPI_RS06490.
- D-mannose-6-phosphate ⇌ D-fructose-6-phosphate in the cytosol. D-mannose-6-phosphate aldose-ketose-isomerase (EC 5.3.1.8), encoded by LACPI_RS02865. KEGG R00772.
- ATP + D-Fructose ⇌ ADP + H+ + D-fructose-6-phosphate in the cytosol. ATP:D-fructose 6-phosphotransferase (EC 2.7.1.1, 2.7.1.4), encoded by LACPI_RS07485. KEGG R00760.
- D-glucose-6-phosphate ⇌ D-fructose-6-phosphate in the cytosol. D-glucose-6-phosphate aldose-ketose-isomerase (EC 5.3.1.9), encoded by LACPI_RS08595. KEGG R00771.
- H2O + alpha-Methyl-D-glucoside ⇌ D-Glucose + Methanol in the cytosol. beta-glucosidase (methyl-alpha-D-glucoside) (EC 3.2.1.21), encoded by LACPI_RS03625 and LACPI_RS00820 and LACPI_RS08715 and LACPI_RS05640.
- D-Glucose ⇌ D-Fructose in the cytosol. D-glucose aldose-ketose-isomerase (EC 5.3.1.5), encoded by LACPI_RS03455. KEGG R00307.
- H2O + beta-Methylglucoside ⇌ D-Glucose + Methanol in the cytosol. beta-glucosidase (EC 3.2.1.21), encoded by LACPI_RS00820 and LACPI_RS03625 and LACPI_RS08715 and LACPI_RS05640.
- H+ + Glycerol-3-phosphate + Palmitoyl-CoA → CoA + 1-hexadecanoyl-sn-glycerol 3-phosphate in the cytosol. glycerol-3-phosphate: acyl-coa acyltransferase (16:0) (EC 2.3.1.15), encoded by LACPI_RS06215 and LACPI_RS00450.
- Palmitoyl-CoA + 1-hexadecanoyl-sn-glycerol 3-phosphate → CoA + 1,2-dihexadecanoyl-sn-glycerol 3-phosphate in the cytosol. palmitoyl-1-acylglycerol-3-phosphate O-acyltransferase (EC 2.3.1.51), encoded by LACPI_RS00600.
- 24 CDPglycerol + Diglucosyl-1,2 diisopentadecanoylglycerol ⇌ 24 CMP + 24 H+ + Isopentadecanoyllipoteichoic acid (n=24), linked, unsubstituted in the cytosol. isopentadecanoyl-lipoteichoic acid synthesis (n=24), linked, unsubstituted (EC 2.7.8.12), encoded by LACPI_RS05060.
- 24 ATP + 24 D-Alanine + Isopentadecanoyllipoteichoic acid (n=24), linked, unsubstituted → 24 PPi + 24 AMP + 48 H+ + Isopentadecanoyllipoteichoic acid (n=24), linked, D-alanine substituted in the cytosol. isopentadecanoyl-lipoteichoic acid synthesis (n=24), unlinked, D-alanine substituted, encoded by LACPI_RS06490.
- 24 UDP-N-acetylglucosamine + Isopentadecanoyllipoteichoic acid (n=24), linked, unsubstituted ⇌ 24 UDP + Isopentadecanoyllipoteichoic acid (n=24), linked, N-acetyl-D-glucosamine in the cytosol. isopentadecanoyl-lipoteichoic acid synthesis (n=24), linked, N-acetylglucosamine substituted (EC 2.7.8.-), encoded by LACPI_RS02625.
- NAD + Dihydrolipoamide ⇌ NADH + H+ + Lipoamide in the cytosol. Dihydrolipoamide:NAD+ oxidoreductase (EC 1.8.1.4), encoded by LACPI_RS04215. KEGG R01698.
- H2O + cellobiose 6-phoshate → D-Glucose + D-glucose-6-phosphate in the cytosol. 6-phospho-beta-D-glucosyl-(1->4)-D-glucose 6-phosphoglucohydrolase (EC 3.2.1.86), encoded by LACPI_RS02255 and LACPI_RS08310 and LACPI_RS11355 and LACPI_RS04095 and LACPI_RS11345 and LACPI_RS03625 and LACPI_RS00930 and LACPI_RS06270 and LACPI_RS11335 and LACPI_RS00925. KEGG R00839.
- 24 CDPglycerol + Diglucosyl-1,2 dimyristoylglycerol ⇌ 24 CMP + 24 H+ + Myristoyllipoteichoic acid (n=24), linked, unsubstituted in the cytosol. myristoyl-lipoteichoic acid synthesis (n=24), linked, unsubstituted (EC 2.7.8.12), encoded by LACPI_RS05060.
- 24 ATP + 24 D-Alanine + Myristoyllipoteichoic acid (n=24), linked, unsubstituted → 24 PPi + 24 AMP + 50 H+ + Myristoyllipoteichoic acid (n=24), linked, D-alanine substituted in the cytosol. myristoyl-lipoteichoic acid synthesis (n=24), unlinked, D-alanine substituted, encoded by LACPI_RS06490.
- 24 UDP-N-acetylglucosamine + Myristoyllipoteichoic acid (n=24), linked, unsubstituted ⇌ 24 UDP + Myristoyllipoteichoic acid (n=24), linked, N-acetyl-D-glucosamine in the cytosol. myristoyl-lipoteichoic acid synthesis (n=24), linked, N-acetylglucosamine substituted (EC 2.7.8.-), encoded by LACPI_RS02625.
- Phosphate + Glycogen ⇌ Glucose-1-phosphate + glycogen(n-1) in the cytosol. 1,4-alpha-glucan-branching enzyme, encoded by LACPI_RS02900.
- 45 CDPglycerol + N-Acetyl-beta-D-mannosaminyl-1,4-N-acetyl-D- glucosaminyldiphosphoundecaprenol ⇌ 45 CMP + 45 H+ + Prenol-45n teichoic acid in the cytosol. CDP-glycerol:poly(glycerophosphate) glycerophosphotransferase (EC 2.7.8.12), encoded by LACPI_RS05070 and LACPI_RS05060.
- 45 ATP + 45 D-Alanine + Prenol-45n teichoic acid → 45 PPi + 45 AMP + 90 H+ + Prenol-45n teichoic acid-alanine substituted in the cytosol. D-alanine-poly(phosphoribitol) ligase (EC 6.1.1.13), encoded by LACPI_RS06485 and LACPI_RS06475 and LACPI_RS06480 and LACPI_RS06490.
- 45 UDP-glucose + Prenol-45n teichoic acid → 45 UDP + Prenol-45n teichoic acid-glucose substituted in the cytosol. Poly(glycerol-phosphate) alpha-glucosyltransferase (EC 2.4.1.52), no gene assigned.
- H2O + 5-Hydroxyisourate → CO2 + H+ + Allantoin in the cytosol. rxn04133, no gene assigned. KEGG R06064.
- 24 CDPglycerol + Diglucosyl-1,2 dipalmitoylglycerol ⇌ 24 CMP + 24 H+ + Palmitoyllipoteichoic acid (n=24), linked, unsubstituted in the cytosol. palmitoyl-lipoteichoic acid synthesis (n=24), linked, unsubstituted (EC 2.7.8.12), encoded by LACPI_RS05060.
- 24 UDP-N-acetylglucosamine + Palmitoyllipoteichoic acid (n=24), linked, unsubstituted ⇌ 24 UDP + Palmitoyllipoteichoic acid (n=24), linked, N-acetyl-D-glucosamine in the cytosol. palmitoyl-lipoteichoic acid synthesis (n=24), linked, N-acetylglucosamine substituted (EC 2.7.8.-), encoded by LACPI_RS02625.
- 24 ATP + 24 D-Alanine + Palmitoyllipoteichoic acid (n=24), linked, unsubstituted → 24 PPi + 24 AMP + 48 H+ + Palmitoyllipoteichoic acid (n=24), linked, D-alanine substituted in the cytosol. palmitoyl-lipoteichoic acid synthesis (n=24), unlinked, D-alanine substituted, encoded by LACPI_RS06490.
- Malonyl-acyl-carrierprotein- + 8-methyl-nonanoyl-ACP → CO2 + ACP + 10-methyl-3-oxo-undecanoyl-ACP in the cytosol. 8-methyl-nonanoyl-ACP:malonyl-[acyl-carrier-protein] C-acyltransferase (decarboxylating) (EC 2.3.1.0), encoded by LACPI_RS04260 and LACPI_RS04235.
- NADPH + H+ + 10-methyl-3-oxo-undecanoyl-ACP ⇌ NADP + 10-methyl-3-hydroxy-undecanoyl-ACP in the cytosol. 10-methyl-3-oxo-undecanoyl-ACP:NADP+ oxidoreductase (EC 1.1.1.0), encoded by LACPI_RS02715 and LACPI_RS04255 and LACPI_RS08900.
- H2O + Cystathionine → NH3 + Pyruvate + Homocysteine in the cytosol. Cystathionine L-homocysteine-lyase (deaminating) (EC 4.4.1.8), encoded by LACPI_RS08920. KEGG R01285.
- Malonyl-acyl-carrierprotein- + 10-methyl-undecanoyl-ACP → CO2 + ACP + 12-methyl-3-oxo-tridecanoyl-ACP in the cytosol. 10-methyl-undecanoyl-ACP:malonyl-[acyl-carrier-protein] C-acyltransferase (decarboxylating) (EC 2.3.1.0), encoded by LACPI_RS04260 and LACPI_RS04235.
- NADPH + H+ + 12-methyl-3-oxo-tridecanoyl-ACP ⇌ NADP + 12-methyl-3-hydroxy-tridecanoyl-ACP in the cytosol. 12-methyl-3-oxo-tridecanoyl-ACP:NADP+ oxidoreductase (EC 1.1.1.0), encoded by LACPI_RS02715 and LACPI_RS04255 and LACPI_RS08900.
- 2-Oxoglutarate + H+ + Isochorismate → CO2 + Pyruvate + SHCHC in the cytosol. menaquinone biosynthesis protein-related (EC 2.5.1.64, 4.1.1.71, 4.1.3.-), no gene assigned.
- O2 + 2-Octaprenyl-6-methoxyphenol → H2O + 2-Octaprenyl-6-methoxy-1,4-benzoquinone in the cytosol. 2-octaprenyl-6-methoxyphenol hydroxylase, no gene assigned.
- H2O + Adenosine 3-5-bisphosphate → Phosphate + AMP in the cytosol. Adenosine 3',5'-bisphosphate 3'-phosphohydrolase (EC 3.1.3.7), no gene assigned. KEGG R00188.
- UDP-glucose + 1,2-Diisoheptadecanoyl-sn-glycerol → UDP + Monoglucosyl-1,2 diisoheptadecanoylglycerol in the cytosol. isoheptadecanoyl-UDP-glucosyltransferase (monoglucosyl), no gene assigned.
- UDP-glucose + Monoglucosyl-1,2 diisoheptadecanoylglycerol → UDP + Diglucosyl-1,2 diisoheptadecanoylglycerol in the cytosol. isoheptadecanoyl-UDP-glucosyltransferase (diglucosyl), no gene assigned.
- 24 CDPglycerol + Diglucosyl-1,2 diisoheptadecanoylglycerol ⇌ 24 CMP + 24 H+ + Isoheptadecanoyllipoteichoic acid (n=24), linked, unsubstituted in the cytosol. isoheptadecanoyl-lipoteichoic acid synthesis (n=24), linked, unsubstituted (EC 2.7.8.12), encoded by LACPI_RS05060.
- 24 UDP-N-acetylglucosamine + Isoheptadecanoyllipoteichoic acid (n=24), linked, unsubstituted ⇌ 24 UDP + Isoheptadecanoyllipoteichoic acid (n=24), linked, N-acetyl-D-glucosamine in the cytosol. isoheptadecanoyl-lipoteichoic acid synthesis (n=24), linked, N-acetylglucosamine substituted (EC 2.7.8.-), encoded by LACPI_RS02625.
- 24 ATP + 24 D-Alanine + Isoheptadecanoyllipoteichoic acid (n=24), linked, unsubstituted → 24 PPi + 24 AMP + 48 H+ + Isoheptadecanoyllipoteichoic acid (n=24), linked, D-alanine substituted in the cytosol. isoheptadecanoyl-lipoteichoic acid synthesis (n=24), unlinked, D-alanine substituted, encoded by LACPI_RS06490.
- 24 UDP-glucose + Isoheptadecanoyllipoteichoic acid (n=24), linked, unsubstituted → 24 UDP + Isoheptadecanoyllipoteichoic acid (n=24), linked, glucose substituted in the cytosol. isoheptadecanoyl-lipoteichoic acid synthesis (n=24), linked, glucose substituted (EC 2.4.1.52), no gene assigned.
- UDP-glucose + 1,2-Dianteisoheptadecanoyl-sn-glycerol → UDP + Monoglucosyl-1,2 dianteisoheptadecanoylglycerol in the cytosol. anteisoheptadecanoyl-UDP-glucosyltransferase (monoglucosyl), no gene assigned.
- UDP-glucose + Monoglucosyl-1,2 dianteisoheptadecanoylglycerol → UDP + Diglucosyl-1,2 dianteisoheptadecanoylglycerol in the cytosol. anteisoheptadecanoyl-UDP-glucosyltransferase (diglucosyl), no gene assigned.
- 24 CDPglycerol + Diglucosyl-1,2 dianteisoheptadecanoylglycerol ⇌ 24 CMP + 24 H+ + Anteisoheptadecanoyllipoteichoic acid (n=24), linked, unsubstituted in the cytosol. anteisoheptadecanoyl-lipoteichoic acid synthesis (n=24), linked, unsubstituted (EC 2.7.8.12), encoded by LACPI_RS05060.
- 24 UDP-N-acetylglucosamine + Anteisoheptadecanoyllipoteichoic acid (n=24), linked, unsubstituted ⇌ 24 UDP + Anteisoheptadecanoyllipoteichoic acid (n=24), linked, N-acetyl-D-glucosamine in the cytosol. anteisoheptadecanoyl-lipoteichoic acid synthesis (n=24), linked, N-acetylglucosamine substituted (EC 2.7.8.-), encoded by LACPI_RS02625.
- 24 ATP + 24 D-Alanine + Anteisoheptadecanoyllipoteichoic acid (n=24), linked, unsubstituted → 24 PPi + 24 AMP + 48 H+ + Anteisoheptadecanoyllipoteichoic acid (n=24), linked, D-alanine substituted in the cytosol. anteisoheptadecanoyl-lipoteichoic acid synthesis (n=24), unlinked, D-alanine substituted, encoded by LACPI_RS06490.
- 24 UDP-glucose + Anteisoheptadecanoyllipoteichoic acid (n=24), linked, unsubstituted → 24 UDP + Anteisoheptadecanoyllipoteichoic acid (n=24), linked, glucose substituted in the cytosol. anteisoheptadecanoyl-lipoteichoic acid synthesis (n=24), linked, glucose substituted (EC 2.4.1.52), no gene assigned.
- UDP-glucose + 1,2-Diacyl-sn-glycerol dioctadecanoyl → UDP + Monoglucosyl-1,2 distearoylglycerol in the cytosol. stearoyl-UDP-glucosyltransferase (monoglucosyl), no gene assigned.
- UDP-glucose + Monoglucosyl-1,2 distearoylglycerol → UDP + Diglucosyl-1,2 distearoylglycerol in the cytosol. stearoyl-UDP-glucosyltransferase (diglucosyl), no gene assigned.
- 24 CDPglycerol + Diglucosyl-1,2 distearoylglycerol ⇌ 24 CMP + 24 H+ + Stearoyllipoteichoic acid (n=24), linked, unsubstituted in the cytosol. stearoyl-lipoteichoic acid synthesis (n=24), linked, unsubstituted (EC 2.7.8.12), encoded by LACPI_RS05060.
- 24 UDP-N-acetylglucosamine + Stearoyllipoteichoic acid (n=24), linked, unsubstituted ⇌ 24 UDP + Stearoyllipoteichoic acid (n=24), linked, N-acetyl-D-glucosamine in the cytosol. stearoyl-lipoteichoic acid synthesis (n=24), linked, N-acetylglucosamine substituted (EC 2.7.8.-), encoded by LACPI_RS02625.
- 24 ATP + 24 D-Alanine + Stearoyllipoteichoic acid (n=24), linked, unsubstituted → 24 PPi + 24 AMP + 48 H+ + Stearoyllipoteichoic acid (n=24), linked, D-alanine substituted in the cytosol. stearoyl-lipoteichoic acid synthesis (n=24), unlinked, D-alanine substituted, encoded by LACPI_RS06490.
- 24 UDP-glucose + Stearoyllipoteichoic acid (n=24), linked, unsubstituted → 24 UDP + Stearoyllipoteichoic acid (n=24), linked, glucose substituted in the cytosol. stearoyl-lipoteichoic acid synthesis (n=24), linked, glucose substituted (EC 2.4.1.52), no gene assigned.
- H2O + 30 UDP-glucose + 30 UDP-N-acetyl-D-galactosamine → 30 UDP + 30 H+ + 30 UMP + tcam in the cytosol. TECA4S, no gene assigned.
- O2 + 2 2-Octaprenylphenol → 2 2-Octaprenyl-6-hydroxyphenol in the cytosol. 2-octaprenylphenol hydroxylase, no gene assigned.
- NAD + 4-Hydroxy-benzylalcohol → NADH + H+ + p-Hydroxybenzaldehyde in the cytosol. 4-hydroxy-benzyl-alcohol dehydrogenase, no gene assigned.
- Isopentenyldiphosphate + all-trans-Heptaprenyl diphosphate → PPi + H+ + Farnesylfarnesylgeraniol in the cytosol. rxn12008 (EC 2.5.1.-), no gene assigned. KEGG R05611.
- S-Adenosyl-L-methionine + Tetrahydropteroyltri-L-glutamate → S-Adenosyl-homocysteine + H+ + 5-Methyltetrahydropteroyltri-L-glutamate in the cytosol. Methyltransferase (EC 2.1.1.-), encoded by LACPI_RS05615 and LACPI_RS05565.
- H2O + trdox + Peptide-L-methionine ⇌ trdrd + Peptide-L-methionine (R)-S-oxide in the cytosol. peptide-methionine:thioredoxin-disulfide S-oxidoreductase (EC 1.8.4.12), encoded by LACPI_RS11990. KEGG R07607.
- H2O2 + trdrd → 2 H2O + trdox in the cytosol. hydrogen peroxide reductase (thioredoxin) (EC 1.11.1.-), encoded by LACPI_RS11975 and LACPI_RS07590.
- H+ + 5-Methylthioadenosine + L-Homoserine → H2O + S-Adenosyl-L-methionine in the cytosol. S-Adenosyl-L-methionine hydrolase (EC 3.3.1.2), no gene assigned. KEGG R00175.
- S-Adenosyl-L-methionine + Putrescine → CO2 + 5-Methylthioadenosine + Spermidine in the cytosol. Spermidine synthase, no gene assigned.